One subsystem of Genome-scale model of Yarrowia lipolytica W29 (yhong075-sketch/iyali26_gem), a genome-scale metabolic model of Yarrowia lipolytica: 17 reactions and 9 genes.

1. acetyl-Coa carboxylase, EC 6.4.1.2
   ATP + acetyl-CoA + bicarbonate + H+_p+1 -> phosphate + ADP + malonyl-CoA  (mitochondria)
   Genes: YALI1_C15991g [YALI1C15991g]

2. malonyl-CoA-ACP transacylase, EC 2.3.1.39
   ACP1 + malonyl-CoA <-> CoA + carboxyacetyl-ACP  (mitochondria)
   Genes: YALI1_E22262g [YALI1E22262g]

3. B-ketoacyl-ACP synthase (acetoacetyl-ACP)
   acetyl-ACP + carboxyacetyl-ACP -> CO2 + ACP1 + acetoacetyl-ACP  (mitochondria)
   Genes: YALI1_F38317g [YALI1F38317g] and YALI1_D18037g [YALI1D18037g]

4. 3-oxoacyl-ACP reductase (3-hydroxybutanoyl-ACP)
   H+_p+1 + NADPH + acetoacetyl-ACP -> NADP(+)_C21H28N7O17P3 + 3-hydroxybutanoyl-ACP  (mitochondria)
   Genes: YALI1_F37498g [YALI1F37498g]

5. 3-hydroxyacyl-thioester dehydratase (trans-but-2-enoyl-ACP)
   3-hydroxybutanoyl-ACP <-> H2O + trans-but-2-enoyl-ACP  (mitochondria)
   Genes: COBRAProtein75 [YALI1A20089g]

6. enoyl-ACP reductase (butanoyl-ACP), EC 1.3.1.104
   H+_p+1 + NADPH + trans-but-2-enoyl-ACP -> NADP(+)_C21H28N7O17P3 + butanoyl-ACP  (mitochondria)
   Genes: COBRAProtein76 [YALI1C26939g]

7. B-ketoacyl-ACP synthase (3-oxo-hexanoyl-ACP)
   carboxyacetyl-ACP + butanoyl-ACP -> CO2 + ACP1 + 3-oxo-hexanoyl-ACP  (mitochondria)
   Genes: YALI1_F38317g [YALI1F38317g] and YALI1_D18037g [YALI1D18037g]

8. 3-oxoacyl-ACP reductase (3-hydroxyhexanoyl-ACP)
   H+_p+1 + NADPH + 3-oxo-hexanoyl-ACP -> NADP(+)_C21H28N7O17P3 + 3-hydroxyhexanoyl-ACP  (mitochondria)
   Genes: YALI1_F37498g [YALI1F37498g]

9. 3-hydroxyacyl-thioester dehydratase (trans-hex-2-enoyl-ACP)
   3-hydroxyhexanoyl-ACP <-> H2O + trans-hex-2-enoyl-ACP  (mitochondria)
   Genes: COBRAProtein75 [YALI1A20089g]

10. enoyl-ACP reductase (hexanoyl-ACP), EC 1.3.1.104
   H+_p+1 + NADPH + trans-hex-2-enoyl-ACP -> NADP(+)_C21H28N7O17P3 + hexanoyl-ACP  (mitochondria)
   Genes: COBRAProtein76 [YALI1C26939g]

11. B-ketoacyl-ACP synthase (3-oxo-octanoyl-ACP)
   carboxyacetyl-ACP + hexanoyl-ACP -> CO2 + ACP1 + 3-oxo-octanoyl-ACP  (mitochondria)
   Genes: YALI1_F38317g [YALI1F38317g] and YALI1_D18037g [YALI1D18037g]

12. 3-oxoacyl-ACP reductase (3-hydroxyoctanoyl-ACP)
   H+_p+1 + NADPH + 3-oxo-octanoyl-ACP -> NADP(+)_C21H28N7O17P3 + 3-hydroxyoctanoyl-ACP  (mitochondria)
   Genes: YALI1_F37498g [YALI1F37498g]

13. 3-hydroxyacyl-thioester dehydratase (trans-oct-2-enoyl-ACP)
   3-hydroxyoctanoyl-ACP <-> H2O + trans-oct-2-enoyl-ACP  (mitochondria)
   Genes: COBRAProtein75 [YALI1A20089g]

14. enoyl-ACP reductase (octanoyl-ACP), EC 1.3.1.104
   H+_p+1 + NADPH + trans-oct-2-enoyl-ACP -> NADP(+)_C21H28N7O17P3 + octanoyl-ACP  (mitochondria)
   Genes: COBRAProtein76 [YALI1C26939g]

15. acetyl-CoA ACP transacylase, EC 2.3.1.38, 1.3.1.104, 2.3.1.39
   acetyl-CoA + ACP1 <-> CoA + acetyl-ACP  (mitochondria)
   Genes: (YALI1_F38317g [YALI1F38317g] and COBRAProtein75 [YALI1A20089g] and COBRAProtein76 [YALI1C26939g] and YALI1_D18037g [YALI1D18037g]) or (YALI1_D32594g [YALI1D32594g] and YALI1_F37498g [YALI1F37498g] and YALI1_E22262g [YALI1E22262g])

16. acetyl-CoA carboxylase, EC 6.4.1.2
   acetyl-CoA + ATP + bicarbonate + H+_p+1 -> phosphate + ADP + malonyl-CoA  (cytoplasm)
   Genes: YALI1_C15991g [YALI1C15991g] and YALI1_E35955g [YALI1E35955g]

17. Acetyl-CoA:malonate CoA-transferase, EC 2.8.3.3
   acetyl-CoA + malonate + 2 H+_p+1 <-> acetate + malonyl-CoA  (cytoplasm)

Subsystem: Fatty acid biosynthesis